One subsystem of ECOR32_model (tsuruubi/ECORMA), a genome-scale metabolic model of an organism or community that the file does not name: 6 reactions and 12 genes.
The model file names no subsystems; reactions are grouped by the subsystem or pathway that their identifiers have in BiGG, VMH, KEGG or MetaCyc, so a group may be only a fragment of its pathway.

1. Methylglyoxal synthase, EC 4.2.3.3
   Dihydroxyacetone phosphate => Methylglyoxal + Phosphate  (cytosol)
   Genes: ECOR32_cds_1155 (can also be spontaneous)

2. Aldose reductase (methylglyoxal), EC 1.1.1.-
   H+ + Methylglyoxal + Nicotinamide adenine dinucleotide phosphate - reduced => Acetol cytosol + Nicotinamide adenine dinucleotide phosphate  (cytosol)
   Genes: ECOR32_cds_0338 or ECOR32_cds_0836 or ECOR32_cds_1499 or ECOR32_cds_2680 or ECOR32_cds_2690 or ECOR32_cds_4133

3. Glyoxalase III, EC 4.2.1.130
   H2O + Methylglyoxal => H+ + D-Lactate  (cytosol)
   Genes: ECOR32_cds_2471

4. D-Lactaldehyde:NAD+ 1-oxidoreductase, EC 1.1.1.78, 1.1.1.79
   H+ + Methylglyoxal + Nicotinamide adenine dinucleotide - reduced => D-Lactaldehyde + Nicotinamide adenine dinucleotide  (cytosol)
   Genes: ECOR32_cds_4083

5. Lactoylglutathione lyase, EC 4.4.1.5
   Reduced glutathione + Methylglyoxal => (R)-S-Lactoylglutathione  (cytosol)
   Genes: ECOR32_cds_1627 or ECOR32_cds_3714

6. Hydroxyacylglutathione hydrolase, EC 3.1.2.6
   H2O + (R)-S-Lactoylglutathione => Reduced glutathione + H+ + D-Lactate  (cytosol)
   Genes: ECOR32_cds_4138

Genes: ECOR32_cds_0338, ECOR32_cds_0836, ECOR32_cds_1499, ECOR32_cds_2680, ECOR32_cds_2690, ECOR32_cds_4133, ECOR32_cds_4138, ECOR32_cds_2471, ECOR32_cds_4083, ECOR32_cds_1627, ECOR32_cds_3714, ECOR32_cds_1155

Subsystem: Methylglyoxal Metabolism